One subsystem of Generic genome-scale metabolic model of Homo sapiens (QuantitativeBiology/ai-hackathon-humangem), a genome-scale metabolic model of Homo sapiens: 27 reactions and 12 genes.

1. GTP 7,8-8,9-dihydrolase, EC 3.5.4.16
   GTP + H2O -> 6-[(1S,2R)-1,2-dihydroxy-3-triphosphooxypropyl]-7,8-dihydropterin + formate + H+  (cytosol)
   Genes: GCH1
   Evidence: PMID 10727395
   Rhea 17473; KEGG R00424; MetaNetX MNXR198557

2. 6-pyruvoyltetrahydropterin synthase, EC 4.2.3.12
   6-[(1S,2R)-1,2-dihydroxy-3-triphosphooxypropyl]-7,8-dihydropterin -> 6-pyruvoyltetrahydropterin + triphosphate  (cytosol)
   Genes: PTS
   Evidence: PMID 7493990
   Rhea 22048; KEGG R04286; MetaNetX MNXR197548

3. tetrahydrobiopterin:NADP+ oxidoreductase (6-pyruvoyltetrahydropterin-forming), EC 1.1.1.153
   6-pyruvoyltetrahydropterin + 2 H+ + 2 NADPH <-> 2 NADP+ + tetrahydrobiopterin  (cytosol)
   Genes: SPR
   Rhea 32627; KEGG R08208

4. L-Tryptophan, Tetrahydrobiopterin:Oxygen Oxidoreductase (5-Hydroxylating), EC 1.14.16.4
   O2 + tetrahydrobiopterin + tryptophan -> 5-hydroxy-L-tryptophan + dihydrobiopterin + H2O  (cytosol)
   Genes: TPH1 or TPH2
   MetaNetX MNXR163342 Closed in the default model.

5. 5,6,7,8-tetrahydrobiopterin:NADP+ oxidoreductase, EC 1.5.1.34
   dihydrobiopterin + H+ + NADPH <-> NADP+ + tetrahydrobiopterin  (cytosol)
   Genes: QDPR
   Evidence: PMID 7317032
   Rhea 32247; KEGG R01794; MetaNetX MNXR189539

6. 5-methyl-THF to 5,10-methylene-THF conversion
   5-methyl-THF + dihydrobiopterin -> 5,10-methylene-THF + H+ + tetrahydrobiopterin  (cytosol)

7. 6-Lactoyl-5,6,7,8-tetrahydropterin:NADP+ 2'-oxidoreductase, EC 1.1.1.153, 1.1.1.220
   6-pyruvoyltetrahydropterin + H+ + NADPH -> 6-lactoyl-5,6,7,8-tetrahydropterin + NADP+  (cytosol)
   Genes: SPR
   Evidence: PMID 1883349, 2511841
   Rhea 11772; KEGG R04285; MetaNetX MNXR138943

8. tetrahydrobiopterin:NADP+ oxidoreductase, EC 1.1.1.153
   6-lactoyl-5,6,7,8-tetrahydropterin + H+ + NADPH -> NADP+ + tetrahydrobiopterin  (cytosol)
   Genes: SPR
   Evidence: PMID 1883349
   Rhea 42500; KEGG R01813; MetaNetX MNXR151771

9. 7,8-dihydroneopterin-3'-triphosphate phosphohydrolase (alkaline optimum), EC 3.1.3.1
   6-[(1S,2R)-1,2-dihydroxy-3-triphosphooxypropyl]-7,8-dihydropterin + 3 H2O -> dihydroneopterin + 2 H+ + 3 Pi  (cytosol)
   Genes: ALPL or ALPP or ALPG or ALPI
   Evidence: PMID 1730777
   KEGG R04620; MetaNetX MNXR198176 Closed in the default model.

10. GTP cyclohydrolase, EC 3.5.4.16
   2,5-diamino-6-(5-triphosphoryl-3,4-trihydroxy-2-oxopentyl)-amino-4-oxopyrimidine <-> 6-[(1S,2R)-1,2-dihydroxy-3-triphosphooxypropyl]-7,8-dihydropterin + H2O  (cytosol)
   Genes: GCH1
   Evidence: PMID 10727395
   KEGG R04639; MetaNetX MNXR195612

11. formamidopyrimidine nucleoside triphosphate amidohydrolase, EC 3.5.4.16
   2,5-diaminopyrimidine nucleoside triphosphate + formate + H+ <-> formamidopyrimidine nucleoside triphosphate + H2O  (cytosol)
   Genes: GCH1
   Evidence: PMID 10727395
   KEGG R05046; MetaNetX MNXR189541

12. GTP 7,8-8,9-dihydrolase, EC 3.5.4.16
   GTP + H2O -> 6-[(1S,2R)-1,2-dihydroxy-3-triphosphooxypropyl]-7,8-dihydropterin + formate + H+  (nucleus)
   Genes: GCH1
   Evidence: PMID 10727395
   Rhea 17473; KEGG R00424; MetaNetX MNXR198557

13. GTP cyclohydrolase, EC 3.5.4.16
   2,5-diamino-6-(5-triphosphoryl-3,4-trihydroxy-2-oxopentyl)-amino-4-oxopyrimidine <-> 6-[(1S,2R)-1,2-dihydroxy-3-triphosphooxypropyl]-7,8-dihydropterin + H2O  (nucleus)
   Genes: GCH1
   Evidence: PMID 10727395
   KEGG R04639; MetaNetX MNXR195612

14. 6-pyruvoyltetrahydropterin synthase, EC 4.2.3.12
   6-[(1S,2R)-1,2-dihydroxy-3-triphosphooxypropyl]-7,8-dihydropterin -> 6-pyruvoyltetrahydropterin + triphosphate  (nucleus)
   Rhea 22048; KEGG R04286; MetaNetX MNXR197548

15. tetrahydrobiopterin:NADP+ oxidoreductase (6-pyruvoyltetrahydropterin-forming), EC 1.1.1.153
   6-pyruvoyltetrahydropterin + 2 H+ + 2 NADPH -> 2 NADP+ + tetrahydrobiopterin  (nucleus)
   Genes: SPR
   Rhea 32627; KEGG R08208; MetaNetX MNXR151752

16. formamidopyrimidine nucleoside triphosphate amidohydrolase, EC 3.5.4.16
   2,5-diaminopyrimidine nucleoside triphosphate + formate + H+ <-> formamidopyrimidine nucleoside triphosphate + H2O  (nucleus)
   Genes: GCH1
   Evidence: PMID 10727395
   KEGG R05046; MetaNetX MNXR189541

17. GTP 8,9-hydrolase, EC 3.5.4.16
   GTP + H2O -> formamidopyrimidine nucleoside triphosphate  (cytosol)
   Genes: GCH1
   Evidence: PMID 10727395
   KEGG R00428; MetaNetX MNXR189537

18. GTP 8,9-hydrolase, EC 3.5.4.16
   GTP + H2O -> formamidopyrimidine nucleoside triphosphate  (nucleus)
   Genes: GCH1
   Evidence: PMID 10727395
   KEGG R00428; MetaNetX MNXR189537

19. 4a-hydroxytetrahydrobiopterin dehydratase (4alpha-hydroxytetrahydrobiopterin), EC 4.2.1.96
   4alpha-hydroxytetrahydrobiopterin <-> H2O + O2-4a-cyclic-tetrahydrobiopterin  (cytosol)
   Genes: PCBD2 or PCBD1
   Evidence: PMID 10727395, 8921004, 10727395, 10727395, 10727395
   MetaNetX MNXR103536

20. 4a-hydroxytetrahydrobiopterin dehydratase (O2-4a-cyclic-tetrahydrobiopterin), EC 4.2.1.96
   O2-4a-cyclic-tetrahydrobiopterin <-> quinonoid dihydrobiopterin  (cytosol)
   Genes: PCBD2 or PCBD1
   MetaNetX MNXR143339

21. 4a-hydroxytetrahydrobiopterin hydro-lyase, EC 4.2.1.96
   4alpha-hydroxytetrahydrobiopterin <-> H2O + quinonoid dihydrobiopterin  (cytosol)
   Genes: PCBD2 or PCBD1
   Evidence: PMID 1988938, 1355046, 10727395
   Rhea 11920; KEGG R04734; MetaNetX MNXR143331

22. 4a-hydroxytetrahydrobiopterin dehydratase (4alpha-hydroxytetrahydrobiopterin), EC 4.2.1.96
   4alpha-hydroxytetrahydrobiopterin <-> H2O + O2-4a-cyclic-tetrahydrobiopterin  (nucleus)
   Genes: PCBD2 or PCBD1
   Evidence: PMID 10727395, 8921004, 10727395, 10727395, 10727395
   MetaNetX MNXR103536

23. 4a-hydroxytetrahydrobiopterin dehydratase (O2-4a-cyclic-tetrahydrobiopterin), EC 4.2.1.96
   O2-4a-cyclic-tetrahydrobiopterin <-> quinonoid dihydrobiopterin  (nucleus)
   Genes: PCBD2 or PCBD1
   Evidence: PMID 8921004
   MetaNetX MNXR143339

24. 4a-hydroxytetrahydrobiopterin hydro-lyase, EC 4.2.1.96
   4alpha-hydroxytetrahydrobiopterin <-> H2O + quinonoid dihydrobiopterin  (nucleus)
   Genes: PCBD2 or PCBD1
   Evidence: PMID 1988938, 1355046, 10727395
   Rhea 11920; KEGG R04734; MetaNetX MNXR143331

25. 2,5-diaminopyrimidine nucleoside triphosphate mutase, EC 3.5.4.16
   2,5-diamino-6-(5-triphosphoryl-3,4-trihydroxy-2-oxopentyl)-amino-4-oxopyrimidine <-> 2,5-diaminopyrimidine nucleoside triphosphate  (cytosol)
   Genes: GCH1
   Evidence: PMID 10727395
   KEGG R05048; MetaNetX MNXR189060

26. 2,5-diaminopyrimidine nucleoside triphosphate mutase, EC 3.5.4.16
   2,5-diamino-6-(5-triphosphoryl-3,4-trihydroxy-2-oxopentyl)-amino-4-oxopyrimidine <-> 2,5-diaminopyrimidine nucleoside triphosphate  (nucleus)
   Genes: GCH1
   Evidence: PMID 10727395
   KEGG R05048; MetaNetX MNXR189060

27. 4a-hydroxytetrahydrobiopterin hydro-lyase, EC 4.2.1.96
   4alpha-hydroxytetrahydrobiopterin -> dihydrobiopterin + H2O  (cytosol)
   Genes: PCBD2 or PCBD1
   Rhea 11920; KEGG R04734; MetaNetX MNXR104802

Genes: TPH1, TPH2, GCH1, PTS, SPR, QDPR, PCBD2, PCBD1, ALPL, ALPP, ALPG, ALPI

Subsystem: Biopterin metabolism